KBase model GCF_001277995.1: Glycine, serine and threonine metabolism
Organism: Corynebacterium deserti GIMN1.010
16 reactions and 22 genes.
The model file names no subsystems; reactions are grouped by the subsystem or pathway that their identifiers have in BiGG, VMH, KEGG or MetaCyc, so a group may be only a fragment of its pathway.

- NAD + Dihydrolipolprotein <-> NADH + H+ + Lipoylprotein in the cytosol. dihydrolipoylprotein:NAD+ oxidoreductase (EC 1.8.1.4), encoded by CDES_RS03390 and CDES_RS01950.
- ATP + L-Aspartate <-> ADP + 4-Phospho-L-aspartate in the cytosol. ATP:L-aspartate 4-phosphotransferase (EC 2.7.2.4), encoded by CDES_RS01350.
- NADPH + H+ + 4-Phospho-L-aspartate -> NADP + Phosphate + L-Aspartate4-semialdehyde in the cytosol. L-Aspartate-4-semialdehyde:NADP+ oxidoreductase (phosphorylating) (EC 1.2.1.11), encoded by CDES_RS01355.
- NAD + L-Homoserine <-> NADH + H+ + L-Aspartate4-semialdehyde in the cytosol. L-Homoserine:NAD+ oxidoreductase (EC 1.1.1.3), encoded by CDES_RS05560.
- NADP + L-Homoserine <-> NADPH + H+ + L-Aspartate4-semialdehyde in the cytosol. L-Homoserine:NADP+ oxidoreductase (EC 1.1.1.3), encoded by CDES_RS05560.
- ATP + Glycerate <-> ADP + H+ + 3-Phosphoglycerate in the cytosol. ATP:(R)-glycerate 3-phosphotransferase (EC 2.7.1.31), encoded by CDES_RS13445 and CDES_RS00245 and CDES_RS09005.
- NAD + 3-Phosphoglycerate <-> NADH + H+ + 3-Phosphonooxypyruvate in the cytosol. 3-Phospho-D-glycerate:NAD+ 2-oxidoreductase (EC 1.1.1.95), encoded by CDES_RS10310 and CDES_RS05950.
- 2-Oxoglutarate + phosphoserine <-> L-Glutamate + 3-Phosphonooxypyruvate in the cytosol. 3-Phosphoserine:2-oxoglutarate aminotransferase (EC 2.6.1.52), encoded by CDES_RS04020.
- H2O + Glycine + 5-10-Methylenetetrahydrofolate <-> L-Serine + Tetrahydrofolate in the cytosol. 5,10-Methylenetetrahydrofolate:glycine hydroxymethyltransferase (EC 2.1.2.1), encoded by CDES_RS04680.
- L-Serine -> NH3 + Pyruvate in the cytosol. L-serine ammonia-lyase (EC 4.2.1.13, 4.3.1.17, 4.3.1.19), encoded by CDES_RS07915.
- L-Serine + Indoleglycerol phosphate -> H2O + L-Tryptophan + Glyceraldehyde3-phosphate in the cytosol. L-serine hydro-lyase [adding 1-C-(indol-3-yl)glycerol 3-phosphate; L-tryptophan and glyceraldehyde-3-phosphate-forming] (EC 4.2.1.20), encoded by CDES_RS13245 and CDES_RS13250.
- H2O + O2 + Glycine -> NH3 + H2O2 + Glyoxalate in the cytosol. glycine:oxygen oxidoreductase (deaminating) (EC 1.4.3.19, 1.4.3.2, 1.4.3.3), encoded by CDES_RS08840.
- ATP + L-Homoserine <-> ADP + H+ + O-Phospho-L-homoserine in the cytosol. ATP:L-homoserine O-phosphotransferase (EC 2.7.1.39), encoded by CDES_RS05565.
- H2O + O-Phospho-L-homoserine -> Phosphate + L-Threonine in the cytosol. O-phospho-L-homoserine phosphate-lyase (adding water;L-threonine-forming) (EC 4.2.3.1, 4.2.99.2), encoded by CDES_RS09670.
- L-Threonine -> NH3 + 2-Oxobutyrate in the cytosol. L-threonine ammonia-lyase (2-oxobutanoate-forming) (EC 4.3.1.19), encoded by CDES_RS09220.
- H2O + phosphoserine -> Phosphate + L-Serine in the cytosol. O-phospho-L-serine phosphohydrolase (EC 3.1.3.3), encoded by CDES_RS10990 and CDES_RS01545 and CDES_RS02175.